# Amino sugar and nucleotide sugar metabolism - Rhodococcus sp. M8-35
KEGG pathway rhmz00520
Organism: Rhodococcus sp. M8-35 (Prokaryotes > Bacteria > Actinomycetota > Rhodococcus)
Projected from a reference pathway through KEGG orthologs, so not all of it need apply to this organism.
Only part of this genome's gene assignments is listed here.
Class: Metabolism > Glycan biosynthesis and metabolism

[UDP-MurNAc biosynthesis, Fru-6P => UDP-MurNAc (module M00995, complete in this genome)]
(1) D-Fructose 6-phosphate => D-Glucosamine 6-phosphate. L-Glutamine + D-Fructose 6-phosphate <=> L-Glutamate + D-Glucosamine 6-phosphate (R00768, EC 2.6.1.16). Catalysed by glutamine---fructose-6-phosphate transaminase (isomerizing): glmS (QWU03_08390).
(2) D-Glucosamine 6-phosphate <=> alpha-D-Glucosamine 1-phosphate. Reaction R02060.
(3) alpha-D-Glucosamine 1-phosphate => N-Acetyl-alpha-D-glucosamine 1-phosphate. Acetyl-CoA + alpha-D-Glucosamine 1-phosphate <=> CoA + N-Acetyl-alpha-D-glucosamine 1-phosphate (R05332, EC 2.3.1.157). Catalysed by bifunctional UDP-N-acetylglucosamine pyrophosphorylase / glucosamine-1-phosphate N-acetyltransferase: glmU (QWU03_25585).
(4) N-Acetyl-alpha-D-glucosamine 1-phosphate => UDP-N-acetyl-alpha-D-glucosamine. UTP + N-Acetyl-alpha-D-glucosamine 1-phosphate <=> Diphosphate + UDP-N-acetyl-alpha-D-glucosamine (R00416, EC 2.7.7.23). Catalysed by bifunctional UDP-N-acetylglucosamine pyrophosphorylase / glucosamine-1-phosphate N-acetyltransferase: glmU.
(5) UDP-N-acetyl-alpha-D-glucosamine => UDP-N-acetyl-3-(1-carboxyvinyl)-D-glucosamine. Phosphoenolpyruvate + UDP-N-acetyl-alpha-D-glucosamine <=> UDP-N-acetyl-3-(1-carboxyvinyl)-D-glucosamine + Orthophosphate (R00660, EC 2.5.1.7). Catalysed by UDP-N-acetylglucosamine 1-carboxyvinyltransferase: murA (QWU03_28815).
(6) UDP-N-acetyl-3-(1-carboxyvinyl)-D-glucosamine => UDP-N-acetylmuramate. Reaction R03191 or R03192.

[Further reactions]
- alpha-D-Glucose 6-phosphate <=> D-Glucose 1-phosphate. D-Glucose 1-phosphate <=> alpha-D-Glucose 6-phosphate (R00959, EC 5.4.2.2). Catalysed by phosphoglucomutase: pgm (QWU03_07160).
- D-Glucose 1-phosphate <=> ADP-glucose. ATP + D-Glucose 1-phosphate <=> Diphosphate + ADP-glucose (R00948, EC 2.7.7.27). Catalysed by glucose-1-phosphate adenylyltransferase: glgC (QWU03_27005).

[Modules complete in this genome]
- UDP-GlcNAc biosynthesis, prokaryotes, Fru-6P => UDP-GlcNAc (M00909)
- UDP-MurNAc biosynthesis, Fru-6P => UDP-MurNAc (M00995)
